A KEGG organism pathway
Organism: Burkholderia thailandensis 2003015869 (Prokaryotes > Bacteria > Betaproteobacteria > Burkholderia)
The steps and any description are KEGG's general ones. This genome's genes are matched to them by orthology.

[Genes]
DR62_1645: beta-N-acetylhexosaminidase [K12373; EC 3.2.1.52]
DR62_1728: beta-mannosidase [K01192; EC 3.2.1.25]

Name of this pathway: Other glycan degradation - Burkholderia thailandensis 2003015869
KEGG pathway btha00511
Class: Metabolism > Glycan biosynthesis and metabolism
